One subsystem of Gut microbiome atlas model msp_0367, a genome-scale metabolic model of Ruminococcus champanellensis (metagenomic species pangenome msp_0367): 10 reactions.
The model file names no subsystems; reactions are grouped by the subsystem or pathway that their identifiers have in BiGG, VMH, KEGG or MetaCyc, so a group may be only a fragment of its pathway.

1. ATP:pyruvate,orthophosphate phosphotransferase, EC 2.7.9.1
   PPi + AMP + Phosphoenolpyruvate -> ATP + Phosphate + Pyruvate + H+  (cytosol)

2. Acetyl-CoA:formate C-acetyltransferase, EC 2.3.1.54
   CoA + Pyruvate -> Acetyl-CoA + Formate  (cytosol)

3. (S)-Malate:NADP+ oxidoreductase(oxaloacetate-decarboxylating), EC 1.1.1.38, 1.1.1.39, 1.1.1.40, 4.1.1.3
   NAD + L-Malate <-> NADH + CO2 + Pyruvate  (cytosol)

4. (S)-Malate:NADP+ oxidoreductase(oxaloacetate-decarboxylating), EC 1.1.1.38, 1.1.1.39, 1.1.1.40, 4.1.1.3
   NADP + L-Malate <-> NADPH + CO2 + Pyruvate  (cytosol)

5. Oxaloacetate carboxy-lyase, EC 4.1.1.3
   Oxaloacetate + H+ -> CO2 + Pyruvate  (cytosol)

6. Acetyl adenylate:CoA ligase (AMP-forming), EC 6.2.1.1
   CoA + Acetyl adenylate -> AMP + Acetyl-CoA  (cytosol)

7. Acetate:CoA ligase (AMP-forming), EC 6.2.1.1
   PPi + Acetyl adenylate -> ATP + Acetate + H+  (cytosol)

8. S-(2-Hydroxyacyl)glutathione hydrolase, EC 3.1.2.6
   H2O + (R)-S-Lactoylglutathione -> GSH + H+ + D-Lactate  (cytosol)

9. NTP:pyruvate O2-phosphotransferase, EC 2.7.1.40
   Phosphoenolpyruvate + NDP -> Pyruvate + NTP  (cytosol)

10. (R)-S-Lactoylglutathione methylglyoxal-lyase (isomerizing), EC 4.4.1.5
   (R)-S-Lactoylglutathione -> GSH + 2-Oxopropanal  (cytosol)

Subsystem: Pyruvate metabolism